Biosynthesis of secondary metabolites - Jannaschia sp. CCS1 (part 2 of 3)
KEGG pathway jan01110
Organism: Jannaschia sp. CCS1 (Prokaryotes > Bacteria > Alphaproteobacteria > Jannaschia)
Derived from the reference map by orthology, which does not show that the pathway is active here.

Ubiquinone biosynthesis, prokaryotes, chorismate (+ polyprenyl-PP) => ubiquinol (module M00117, partly present)
8) 5-Methoxy-2-methyl-3-(all-trans-polyprenyl)benzene-1,4-diol <=> 3-Demethylubiquinol. Reaction R12067. No gene is listed for this step.
9) 3-Demethylubiquinol <=> Ubiquinol. S-Adenosyl-L-methionine + 3-Demethylubiquinol <=> S-Adenosyl-L-homocysteine + Ubiquinol (R12657, EC 2.1.1.64). Catalysed by 2-polyprenyl-6-hydroxyphenyl methylase / 3-demethylubiquinone-9 3-methyltransferase: Jann_0298.

Threonine biosynthesis, aspartate => homoserine => threonine (module M00018, partly present)
1) L-Aspartate <=> 4-Phospho-L-aspartate. Reaction R00480 (Jann_3191), as in step 1 of module M00527.
2) 4-Phospho-L-aspartate <=> L-Aspartate 4-semialdehyde. Reaction R02291 (Jann_0114), as in step 2 of module M00527.
3) L-Aspartate 4-semialdehyde <=> L-Homoserine. L-Homoserine + NAD+ <=> L-Aspartate 4-semialdehyde + NADH + H+ (R01773, EC 1.1.1.3). Catalysed by homoserine dehydrogenase: Jann_2998. Alternatively: L-Homoserine + NADP+ <=> L-Aspartate 4-semialdehyde + NADPH + H+ (R01775, EC 1.1.1.3). Catalysed by homoserine dehydrogenase: Jann_2998.
4) L-Homoserine <=> O-Phospho-L-homoserine. Reaction R01771. No gene is listed for this step.
5) O-Phospho-L-homoserine <=> L-Threonine. O-Phospho-L-homoserine + H2O <=> L-Threonine + Orthophosphate (R01466, EC 4.2.3.1). Catalysed by threonine synthase: Jann_3149.

Ornithine-ammonia cycle (module M00978, partly present)
1) Ammonia <=> L-Glutamine. ATP + L-Glutamate + Ammonia <=> ADP + Orthophosphate + L-Glutamine (R00253, EC 6.3.1.2). Catalysed by glutamine synthetase: Jann_1125, Jann_1127, Jann_1446, Jann_1515, Jann_2918.
2) L-Glutamine <=> Carbamoyl phosphate. 2 ATP + L-Glutamine + HCO3- + H2O <=> 2 ADP + Orthophosphate + L-Glutamate + Carbamoyl phosphate (R00575, EC 6.3.5.5). Catalysed by carbamoyl-phosphate synthase large subunit: Jann_1063; carbamoyl-phosphate synthase small subunit: Jann_1246.
3) Carbamoyl phosphate <=> L-Citrulline. Carbamoyl phosphate + L-Ornithine <=> Orthophosphate + L-Citrulline (R01398, EC 2.1.3.3). Catalysed by ornithine carbamoyltransferase: Jann_1023.
4) L-Citrulline <=> N-(L-Arginino)succinate. ATP + L-Citrulline + L-Aspartate <=> AMP + Diphosphate + N-(L-Arginino)succinate (R01954, EC 6.3.4.5). Catalysed by argininosuccinate synthase: Jann_0067.
5) N-(L-Arginino)succinate <=> L-Arginine. N-(L-Arginino)succinate <=> Fumarate + L-Arginine (R01086, EC 4.3.2.1). Catalysed by argininosuccinate lyase: Jann_0497, Jann_2584.
6) L-Arginine <=> CO2 + Ammonia. Reaction R13308. No gene is listed for this step.

Trehalose biosynthesis, D-glucose-1P => trehalose (module M00565, partly present)
1) D-Glucose 1-phosphate <=> ADP-glucose. ATP + D-Glucose 1-phosphate <=> Diphosphate + ADP-glucose (R00948, EC 2.7.7.27). Catalysed by glucose-1-phosphate adenylyltransferase: Jann_3114.
2) ADP-glucose <=> Amylose. ADP-glucose + Amylose <=> ADP + Amylose (R02421, EC 2.4.1.21). Catalysed by starch synthase: Jann_3115.
3) Amylose <=> Starch (R02110, EC 2.4.1.18). Catalysed by 1,4-alpha-glucan branching enzyme: Jann_3113.
4) Starch <=> Maltodextrin. Starch + n H2O <=> (n+1) Maltodextrin (R11261, EC 3.2.1.68). Catalysed by isoamylase: Jann_3116.
5) Maltodextrin <=> 1-alpha-D-[(1->4)-alpha-D-Glucosyl](n-1)-alpha-D-glucopyranoside. Reaction R01824. No gene is listed for this step.
6) 1-alpha-D-[(1->4)-alpha-D-Glucosyl](n-1)-alpha-D-glucopyranoside <=> alpha,alpha-Trehalose. Reaction R11256. No gene is listed for this step.

Phenylalanine biosynthesis, chorismate => phenylpyruvate => phenylalanine (module M00024, partly present)
1) Chorismate <=> Prephenate (R01715, EC 5.4.99.5). Catalysed by chorismate mutase: Jann_0750.
2) Prephenate <=> Phenylpyruvate. Prephenate <=> Phenylpyruvate + H2O + CO2 (R01373, EC 4.2.1.51). Catalysed by prephenate dehydratase: Jann_3865.
3) Phenylpyruvate <=> L-Phenylalanine. L-Phenylalanine + 2-Oxoglutarate <=> Phenylpyruvate + L-Glutamate (R00694, EC 2.6.1.1, 2.6.1.9). Catalysed by aspartate aminotransferase: Jann_2654; aspartate aminotransferase: Jann_0028; histidinol-phosphate aminotransferase: Jann_1034, Jann_3473.

Further reactions
  Delta7-Avenasterol <=> 5-Dehydroavenasterol. Delta7-Avenasterol + 2 Ferrocytochrome b5 + Oxygen + 2 H+ <=> 5-Dehydroavenasterol + 2 Ferricytochrome b5 + 2 H2O (R07486, EC 1.14.19.20). Catalysed by Delta7-sterol 5-desaturase: Jann_3403.
  Episterol <=> 5-Dehydroepisterol. Episterol + 2 Ferrocytochrome b5 + Oxygen + 2 H+ <=> 5-Dehydroepisterol + 2 Ferricytochrome b5 + 2 H2O (R07491, EC 1.14.19.20). Catalysed by Delta7-sterol 5-desaturase: Jann_3403.
  Acetyl-CoA <=> Acetoacetyl-CoA. 2 Acetyl-CoA <=> CoA + Acetoacetyl-CoA (R00238, EC 2.3.1.9). Catalysed by acetyl-CoA C-acetyltransferase: Jann_0262, Jann_0493, Jann_0668, Jann_2975, Jann_4050.
  (5S,6S)-6-Amino-5-hydroxycyclohexa-1,3-diene-1-carboxylate <=> (1R,6S)-6-Amino-5-oxocyclohex-2-ene-1-carboxylate (R09707, EC 5.3.3.17). Catalysed by trans-2,3-dihydro-3-hydroxyanthranilate isomerase: Jann_1138.
  2-Phosphoglycolate <=> Glycolate. 2-Phosphoglycolate + H2O <=> Glycolate + Orthophosphate (R01334, EC 3.1.3.18). Catalysed by phosphoglycolate phosphatase: Jann_0625, Jann_0734, Jann_1973, Jann_3129, Jann_3184.
  Glycolate + Oxygen <=> Glyoxylate + Hydrogen peroxide (R00475, EC 1.1.3.15). Catalysed by glycolate dehydrogenase FAD-linked subunit: Jann_0690; glycolate dehydrogenase FAD-binding subunit: Jann_0691; glycolate dehydrogenase iron-sulfur subunit: Jann_0693.
  Glyoxylate + L-Glutamate <=> 2-Oxoglutarate + Glycine. Glycine + 2-Oxoglutarate <=> Glyoxylate + L-Glutamate (R00372, EC 2.6.1.44). Catalysed by alanine-glyoxylate transaminase / serine-glyoxylate transaminase / serine-pyruvate transaminase: Jann_1162, Jann_2602, Jann_3472.
  Glycine <=> L-Serine. 5,10-Methylenetetrahydrofolate + Glycine + H2O <=> Tetrahydrofolate + L-Serine (R00945, EC 2.1.2.1). Catalysed by glycine hydroxymethyltransferase: Jann_2079, Jann_2991.
  L-Serine + Glyoxylate <=> Hydroxypyruvate + Glycine (R00588, EC 2.6.1.45). Catalysed by alanine-glyoxylate transaminase / serine-glyoxylate transaminase / serine-pyruvate transaminase: Jann_1162, Jann_2602, Jann_3472.
  Hydroxypyruvate <=> D-Glycerate. D-Glycerate + NAD+ <=> Hydroxypyruvate + NADH + H+ (R01388, EC 1.1.1.26, 1.1.1.81). Catalysed by glyoxylate reductase: Jann_0915; glyoxylate/hydroxypyruvate reductase: Jann_3650.
  Hydroxypyruvate <=> D-Glycerate. D-Glycerate + NADP+ <=> Hydroxypyruvate + NADPH + H+ (R01392, EC 1.1.1.79, 1.1.1.81). Catalysed by glyoxylate/hydroxypyruvate reductase: Jann_3650.
  Glycine <=> Ammonia. Glycine + Tetrahydrofolate + NAD+ <=> 5,10-Methylenetetrahydrofolate + Ammonia + CO2 + NADH + H+ (R01221, EC 1.4.1.27). Catalysed by glycine cleavage system P protein (glycine dehydrogenase): Jann_3622; dihydrolipoyl dehydrogenase: Jann_0837, Jann_1720; glycine cleavage system T protein (aminomethyltransferase): Jann_3620; glycine cleavage system H protein: Jann_3621.
  Demethylmenaquinol <=> Menaquinol. Demethylmenaquinol + S-Adenosyl-L-methionine <=> Menaquinol + S-Adenosyl-L-homocysteine (R09736, EC 2.1.1.163). Catalysed by demethylmenaquinone methyltransferase / 2-methoxy-6-polyprenyl-1,4-benzoquinol methylase: Jann_4209.
  D-Fructose 6-phosphate <=> D-Mannose 6-phosphate. D-Mannose 6-phosphate <=> D-Fructose 6-phosphate (R00772, EC 5.3.1.8). Catalysed by mannose-1-phosphate guanylyltransferase / mannose-6-phosphate isomerase: Jann_4214.
  D-Mannose 6-phosphate <=> D-Mannose 1-phosphate (R01818, EC 5.4.2.8). Catalysed by phosphomannomutase: Jann_4216.
  D-Mannose 1-phosphate <=> GDP-mannose. GTP + D-Mannose 1-phosphate <=> Diphosphate + GDP-mannose (R00885, EC 2.7.7.13). Catalysed by mannose-1-phosphate guanylyltransferase: Jann_4247; mannose-1-phosphate guanylyltransferase / mannose-6-phosphate isomerase: Jann_4214.
  L-Galactose <=> L-Galactono-1,4-lactone. L-Galactose + NAD+ <=> L-Galactono-1,4-lactone + NADH + H+ (R07675, EC 1.1.1.122). Catalysed by D-threo-aldose 1-dehydrogenase: Jann_2111.
  Glycine <=> 5-Aminolevulinate. Succinyl-CoA + Glycine <=> 5-Aminolevulinate + CoA + CO2 (R00830, EC 2.3.1.37). Catalysed by 5-aminolevulinate synthase: hemA (Jann_0149), Jann_1933.
  Anthranilate <=> Anthraniloyl-CoA. ATP + Anthranilate + CoA <=> AMP + Diphosphate + Anthraniloyl-CoA (R00982, EC 6.2.1.32). Catalysed by 2-aminobenzoate-CoA ligase: Jann_1328.
  Anthraniloyl-CoA <=> 2-Methylquinolin-4-ol. Anthraniloyl-CoA + 2 Malonyl-CoA <=> 2-Methylquinolin-4-ol + 3 CO2 + 3 CoA (R12049, EC 2.3.1.-). Catalysed by acyl carrier protein: Jann_1627, Jann_2147.
  Indoleglycerol phosphate <=> Indole. Indoleglycerol phosphate <=> Indole + D-Glyceraldehyde 3-phosphate (R02340, EC 4.2.1.20). Catalysed by tryptophan synthase alpha chain: Jann_3584; tryptophan synthase beta chain: Jann_3589.
  L-Methionine <=> S-Adenosyl-L-methionine. Orthophosphate + Diphosphate + S-Adenosyl-L-methionine <=> ATP + L-Methionine + H2O (R00177, EC 2.5.1.6). Catalysed by S-adenosylmethionine synthetase: Jann_0706.
  L-Tryptophan <=> Tryptamine. L-Tryptophan <=> Tryptamine + CO2 (R00685, EC 4.1.1.105, 4.1.1.28). Catalysed by aromatic-L-amino-acid/L-tryptophan decarboxylase: Jann_3501.
  gamma-Carotene <=> 1'-Hydroxy-gamma-carotene. gamma-Carotene + H2O <=> 1'-Hydroxy-gamma-carotene (R07516, EC 4.2.1.131). Catalysed by carotenoid 1,2-hydratase: crtC.
  1'-Hydroxy-1',2'-dihydro-beta,psi-caroten-4'-one <=> Thiothece-474. 1'-Hydroxy-1',2'-dihydro-beta,psi-caroten-4'-one + S-Adenosyl-L-methionine <=> Thiothece-474 + S-Adenosyl-L-homocysteine (R12753, EC 2.1.1.210). Catalysed by demethylspheroidene O-methyltransferase: crtF.
  L-Arogenate <=> L-Tyrosine. L-Arogenate + NAD+ <=> L-Tyrosine + CO2 + NADH + H+ (R00732, EC 1.3.1.43). Catalysed by cyclohexadieny/prephenate dehydrogenase: Jann_1035.
  L-Arogenate <=> L-Phenylalanine. L-Arogenate <=> L-Phenylalanine + H2O + CO2 (R00691, EC 4.2.1.51). Catalysed by prephenate dehydratase: Jann_3865.
  L-Glutamate + L-Cysteine => gamma-L-Glutamyl-L-cysteine. ATP + L-Glutamate + L-Cysteine <=> ADP + Orthophosphate + gamma-L-Glutamyl-L-cysteine (R00894, EC 6.3.2.2). Catalysed by glutamate---cysteine ligase: Jann_3909.
  trans,trans-Farnesyl diphosphate <=> di-trans,poly-cis-Undecaprenyl diphosphate. trans,trans-Farnesyl diphosphate + 8 Isopentenyl diphosphate <=> di-trans,poly-cis-Undecaprenyl diphosphate + 8 Diphosphate (R06447, EC 2.5.1.31). Catalysed by undecaprenyl diphosphate synthase: Jann_2457.
  trans,trans-Farnesyl diphosphate <=> all-trans-Octaprenyl diphosphate. trans,trans-Farnesyl diphosphate + 5 Isopentenyl diphosphate <=> all-trans-Octaprenyl diphosphate + 5 Diphosphate (R09248, EC 2.5.1.90). Catalysed by octaprenyl-diphosphate synthase: Jann_0487.
  Acyl-carrier protein + Malonyl-CoA <=> Malonyl-[acyl-carrier protein]. Malonyl-CoA + Acyl-carrier protein <=> CoA + Malonyl-[acyl-carrier protein] (R01626, EC 2.3.1.39). Catalysed by [acyl-carrier-protein] S-malonyltransferase: Jann_1624.
  Acetyl-CoA <=> Malonyl-CoA. ATP + Acetyl-CoA + HCO3- <=> ADP + Orthophosphate + Malonyl-CoA (R00742, EC 6.4.1.2). Catalysed by acetyl-CoA carboxylase, biotin carboxylase subunit: Jann_2715; acetyl-CoA carboxylase carboxyl transferase subunit alpha: Jann_0473; acetyl-CoA carboxylase carboxyl transferase subunit beta: Jann_0060; acetyl-CoA carboxylase biotin carboxyl carrier protein: Jann_2714.
  Acetaldehyde <=> Acetate. Acetaldehyde + NAD+ + H2O <=> Acetate + NADH + H+ (R00710, EC 1.2.1.3). Catalysed by aldehyde dehydrogenase (NAD+): Jann_0776, Jann_0786, Jann_4025.
  Acetate <=> Acetyl-CoA. ATP + Acetate + CoA <=> AMP + Diphosphate + Acetyl-CoA (R00235, EC 6.2.1.1). Catalysed by acetyl-CoA synthetase: Jann_3285, Jann_3703.
  cis-beta-D-Glucosyl-2-hydroxycinnamate <=> cis-2-Hydroxycinnamate. cis-beta-D-Glucosyl-2-hydroxycinnamate + H2O <=> cis-2-Hydroxycinnamate + D-Glucose (R04998, EC 3.2.1.21). Catalysed by beta-glucosidase: Jann_1944.
  Malonyl-CoA <=> Dodecanoyl-[acyl-carrier protein]. Malonyl-CoA + Acetyl-CoA <=> Dodecanoyl-[acyl-carrier protein] (R11671). Catalysed by 3-oxoacyl-[acyl-carrier protein] reductase: Jann_0774, Jann_1207, Jann_1345, Jann_1626, Jann_2277, Jann_3776; enoyl-[acyl-carrier protein] reductase I: Jann_1657, Jann_2476; [acyl-carrier-protein] S-malonyltransferase: Jann_1624.
  4-Hydroxybenzoyl-CoA <=> 4-Hydroxybenzoate. 4-Hydroxybenzoyl-CoA + H2O <=> 4-Hydroxybenzoate + CoA (R01301, EC 3.1.2.23). Catalysed by 4-hydroxybenzoyl-CoA thioesterase: Jann_0674, Jann_1329.
  L-Aspartate <=> Oxaloacetate. L-Aspartate + 2-Oxoglutarate <=> Oxaloacetate + L-Glutamate (R00355, EC 2.6.1.1). Catalysed by aspartate aminotransferase: Jann_2654; aspartate aminotransferase: Jann_0028.
  Oxaloacetate <=> Phosphoenolpyruvate. ATP + Oxaloacetate <=> ADP + Phosphoenolpyruvate + CO2 (R00341, EC 4.1.1.49). Catalysed by phosphoenolpyruvate carboxykinase (ATP): Jann_0535.
  Pyruvate <=> Phosphoenolpyruvate. ATP + Pyruvate <=> ADP + Phosphoenolpyruvate (R00200, EC 2.7.1.40). Catalysed by pyruvate kinase: Jann_0447.
  Pyruvate <=> Acetyl-CoA. Pyruvate + CoA + NAD+ <=> Acetyl-CoA + CO2 + NADH + H+ (R00209, EC 1.2.1.104). Catalysed by pyruvate dehydrogenase E1 component subunit alpha: Jann_1691; pyruvate dehydrogenase E1 component subunit beta: Jann_1690; pyruvate dehydrogenase E1 component: Jann_3557; dihydrolipoyl dehydrogenase: Jann_0837, Jann_1720; pyruvate dehydrogenase E2 component (dihydrolipoyllysine-residue acetyltransferase): Jann_1688.
  Sinapyl alcohol <=> Syringyl lignin (R03919, EC 1.11.1.21). Catalysed by catalase-peroxidase: Jann_1586.
  3,4-Dihydroxy-L-phenylalanine <=> Dopamine. 3,4-Dihydroxy-L-phenylalanine <=> Dopamine + CO2 (R02080, EC 4.1.1.28). Catalysed by aromatic-L-amino-acid/L-tryptophan decarboxylase: Jann_3501.
  L-Tyrosine <=> 3-(4-Hydroxyphenyl)pyruvate. L-Tyrosine + 2-Oxoglutarate <=> 3-(4-Hydroxyphenyl)pyruvate + L-Glutamate (R00734, EC 2.6.1.1, 2.6.1.9). Catalysed by aspartate aminotransferase: Jann_2654; aspartate aminotransferase: Jann_0028; histidinol-phosphate aminotransferase: Jann_1034, Jann_3473.
  L-Tyrosine <=> Tyramine. L-Tyrosine <=> Tyramine + CO2 (R00736, EC 4.1.1.28). Catalysed by aromatic-L-amino-acid/L-tryptophan decarboxylase: Jann_3501.
  Coniferyl alcohol <=> Guaiacyl lignin (R02596, EC 1.11.1.21). Catalysed by catalase-peroxidase: Jann_1586.
  4-Coumaryl alcohol <=> p-Hydroxyphenyl lignin (R04007, EC 1.11.1.21). Catalysed by catalase-peroxidase: Jann_1586.
  Geranylgeranyl diphosphate <=> Phytyl diphosphate. Geranylgeranyl diphosphate + 3 H+ + 3 NADPH <=> Phytyl diphosphate + 3 NADP+ (R02063, EC 1.3.1.83). Catalysed by geranylgeranyl diphosphate/geranylgeranyl-bacteriochlorophyllide a reductase: bchP (Jann_0167).
  all-trans-Neurosporene <=> Chloroxanthin. all-trans-Neurosporene + H2O <=> Chloroxanthin (R07532, EC 4.2.1.131). Catalysed by carotenoid 1,2-hydratase: crtC.
  Chloroxanthin <=> 3,4-Dihydrospheroidene. Chloroxanthin + S-Adenosyl-L-methionine <=> 3,4-Dihydrospheroidene + S-Adenosyl-L-homocysteine (R07533, EC 2.1.1.210). Catalysed by demethylspheroidene O-methyltransferase: crtF.
  Chloroxanthin <=> Demethylspheroidene (R07534, EC 1.3.99.27). Catalysed by 1-hydroxycarotenoid 3,4-desaturase: crtD.
  Demethylspheroidene <=> Spheroidene. Demethylspheroidene + S-Adenosyl-L-methionine <=> Spheroidene + S-Adenosyl-L-homocysteine (R07535, EC 2.1.1.210). Catalysed by demethylspheroidene O-methyltransferase: crtF.
  Spheroidene <=> Hydroxyspheroidene. Spheroidene + H2O <=> Hydroxyspheroidene (R07536, EC 4.2.1.131). Catalysed by carotenoid 1,2-hydratase: crtC.
  Hydroxyspheroidene <=> Hydroxyspheroidenone. Hydroxyspheroidene + 2 Oxygen + 4 Reduced ferredoxin + 4 H+ <=> Hydroxyspheroidenone + 3 H2O + 4 Oxidized ferredoxin (R07538, EC 1.14.15.9). Catalysed by spheroidene monooxygenase: crtA (Jann_0144).
  Spheroidene <=> Spheroidenone. Spheroidene + 2 Oxygen + 4 Reduced ferredoxin + 4 H+ <=> Spheroidenone + 3 H2O + 4 Oxidized ferredoxin (R07537, EC 1.14.15.9). Catalysed by spheroidene monooxygenase: crtA.
  Spheroidenone <=> Hydroxyspheroidenone. Spheroidenone + H2O <=> Hydroxyspheroidenone (R07539, EC 4.2.1.131). Catalysed by carotenoid 1,2-hydratase: crtC.
  Dimethylallyl diphosphate <=> tRNA containing 6-isopentenyladenosine. Dimethylallyl diphosphate + tRNA adenine <=> Diphosphate + tRNA containing 6-isopentenyladenosine (R01122, EC 2.5.1.75). Catalysed by tRNA dimethylallyltransferase: Jann_2461.
  Dimethylallyl diphosphate <=> 1-Hydroxy-2-methyl-2-butenyl 4-diphosphate. Dimethylallyl diphosphate + 2 Oxidized ferredoxin + H2O <=> 1-Hydroxy-2-methyl-2-butenyl 4-diphosphate + 2 Reduced ferredoxin + 2 H+ (R08210, EC 1.17.7.4). Catalysed by 4-hydroxy-3-methylbut-2-en-1-yl diphosphate reductase: Jann_0507.
  Menaquinone <=> Menaquinol. Menaquinone + H+ + NADH <=> Menaquinol + NAD+ (R02964, EC 1.6.5.2). Catalysed by NAD(P)H dehydrogenase (quinone): Jann_1476, Jann_1477; NAD(P)H dehydrogenase (quinone): Jann_1044.
  Phylloquinol <=> Phylloquinone. Phylloquinone + NADH + H+ <=> Phylloquinol + NAD+ (R03816, EC 1.6.5.2). Catalysed by NAD(P)H dehydrogenase (quinone): Jann_1476, Jann_1477; NAD(P)H dehydrogenase (quinone): Jann_1044.
  2-Oxoglutarate <=> Succinyl-CoA. 2-Oxoglutarate + CoA + NAD+ <=> Succinyl-CoA + CO2 + NADH + H+ (R08549, EC 1.2.1.105). Catalysed by 2-oxoglutarate dehydrogenase E1 component: Jann_0831; dihydrolipoyl dehydrogenase: Jann_0837, Jann_1720; 2-oxoglutarate dehydrogenase E2 component (dihydrolipoamide succinyltransferase): Jann_0832.
  L-Glutamate <=> 2-Oxoglutarate. 2 L-Glutamate + NADP+ <=> L-Glutamine + 2-Oxoglutarate + NADPH + H+ (R00114, EC 1.4.1.13). Catalysed by glutamate synthase (NADPH) large chain: Jann_0251; glutamate synthase (NADPH) small chain: Jann_0248.
  L-Glutamate <=> L-Glutamyl 5-phosphate. ATP + L-Glutamate <=> ADP + L-Glutamyl 5-phosphate (R00239, EC 2.7.2.11). Catalysed by glutamate 5-kinase: Jann_2284.
  L-Glutamate <=> N-Acetyl-L-glutamate. Acetyl-CoA + L-Glutamate <=> CoA + N-Acetyl-L-glutamate (R00259, EC 2.3.1.1). Catalysed by glutamate N-acetyltransferase / amino-acid N-acetyltransferase: Jann_0291.
  N-Acetyl-L-glutamate <=> N-Acetyl-L-glutamate 5-phosphate. ATP + N-Acetyl-L-glutamate <=> ADP + N-Acetyl-L-glutamate 5-phosphate (R02649, EC 2.7.2.8). Catalysed by acetylglutamate kinase: Jann_0633.
  Uroporphyrinogen I <=> Coproporphyrinogen I. Uroporphyrinogen I <=> Coproporphyrinogen I + 4 CO2 (R04972, EC 4.1.1.37). Catalysed by uroporphyrinogen decarboxylase: Jann_3846.
  Protoporphyrin <=> Magnesium protoporphyrin. ATP + Protoporphyrin + Magnesium cation + H2O <=> ADP + Orthophosphate + Magnesium protoporphyrin + 2 H+ (R03877, EC 6.6.1.1). Catalysed by magnesium chelatase subunit H: bchH (Jann_0159); magnesium chelatase subunit D: bchD (Jann_0146); magnesium chelatase subunit I: bchI (Jann_0145).
  Magnesium protoporphyrin <=> Magnesium protoporphyrin monomethyl ester. S-Adenosyl-L-methionine + Magnesium protoporphyrin <=> S-Adenosyl-L-homocysteine + Magnesium protoporphyrin monomethyl ester (R04237, EC 2.1.1.11). Catalysed by magnesium-protoporphyrin O-methyltransferase: bchM (Jann_0157).
  Magnesium protoporphyrin monomethyl ester <=> 13(1)-Hydroxy-magnesium-protoporphyrin IX 13-monomethyl ester. Magnesium protoporphyrin monomethyl ester + NADPH + H+ + Oxygen <=> 13(1)-Hydroxy-magnesium-protoporphyrin IX 13-monomethyl ester + NADP+ + H2O (R06265, EC 1.14.13.81). Catalysed by magnesium-protoporphyrin IX monomethyl ester (oxidative) cyclase: acsF (Jann_0151).
  13(1)-Hydroxy-magnesium-protoporphyrin IX 13-monomethyl ester <=> 13(1)-Oxo-magnesium-protoporphyrin IX 13-monomethyl ester. 13(1)-Hydroxy-magnesium-protoporphyrin IX 13-monomethyl ester + NADPH + H+ + Oxygen <=> 13(1)-Oxo-magnesium-protoporphyrin IX 13-monomethyl ester + NADP+ + 2 H2O (R06266, EC 1.14.13.81). Catalysed by magnesium-protoporphyrin IX monomethyl ester (oxidative) cyclase: acsF.
  13(1)-Oxo-magnesium-protoporphyrin IX 13-monomethyl ester <=> Divinylprotochlorophyllide. 13(1)-Oxo-magnesium-protoporphyrin IX 13-monomethyl ester + NADPH + H+ + Oxygen <=> Divinylprotochlorophyllide + NADP+ + 2 H2O (R06267, EC 1.14.13.81). Catalysed by magnesium-protoporphyrin IX monomethyl ester (oxidative) cyclase: acsF.
  Heme <=> Heme O. Heme + H2O + trans,trans-Farnesyl diphosphate <=> Heme O + Diphosphate (R07411, EC 2.5.1.141). Catalysed by heme o synthase: Jann_3154.
  Heme O <=> Heme A. Heme O + H2O + 2 Acceptor <=> Heme A + 2 Reduced acceptor (R07412, EC 1.17.99.9). Catalysed by heme a synthase: Jann_2432.
  Heme <=> Biliverdin-IX-delta. Heme + 3 Reduced acceptor + 3 Oxygen <=> Biliverdin-IX-delta + CO + Fe2+ + 3 Acceptor + 3 H2O (R11816, EC 1.14.99.58). Catalysed by heme oxygenase (biliverdin-IX-beta and delta-forming): Jann_3613.
  3-Phospho-D-glycerate <=> 3-Phospho-D-glyceroyl phosphate. ATP + 3-Phospho-D-glycerate <=> ADP + 3-Phospho-D-glyceroyl phosphate (R01512, EC 2.7.2.3). Catalysed by phosphoglycerate kinase: Jann_1694.
  3-Phospho-D-glycerate <=> 3-Phosphonooxypyruvate. 3-Phospho-D-glycerate + NAD+ <=> 3-Phosphonooxypyruvate + NADH + H+ (R01513, EC 1.1.1.95). Catalysed by D-3-phosphoglycerate dehydrogenase / 2-oxoglutarate reductase: Jann_0261.
  L-Serine <=> Pyruvate. L-Serine <=> Pyruvate + Ammonia (R00220, EC 4.3.1.17, 4.3.1.19). Catalysed by L-serine dehydratase: Jann_0316; threonine dehydratase: Jann_0069, Jann_1660, Jann_2603, Jann_2738, Jann_3189.
  L-Serine <=> O-Phospho-L-serine. O-Phospho-L-serine + H2O <=> L-Serine + Orthophosphate (R00582, EC 3.1.3.3). Catalysed by phosphoserine phosphatase: Jann_0252.
  O-Phospho-L-serine <=> 3-Phosphonooxypyruvate. O-Phospho-L-serine + 2-Oxoglutarate <=> 3-Phosphonooxypyruvate + L-Glutamate (R04173, EC 2.6.1.52). Catalysed by phosphoserine aminotransferase: Jann_0260.
  L-Cystathionine <=> L-Homocysteine. L-Cystathionine + H2O <=> L-Homocysteine + Ammonia + Pyruvate (R01286, EC 4.4.1.13). Catalysed by cysteine-S-conjugate beta-lyase: Jann_0465.
  L-Homocysteine <=> L-Methionine. 5-Methyltetrahydrofolate + L-Homocysteine <=> Tetrahydrofolate + L-Methionine (R00946, EC 2.1.1.13). Catalysed by 5-methyltetrahydrofolate--homocysteine methyltransferase: Jann_1976, Jann_2547.
  2-(2'-Methylthio)ethylmalic acid <=> 3-(2'-Methylthio)ethylmalic acid (R08620, EC 4.2.1.170). Catalysed by 3-isopropylmalate/(R)-2-methylmalate dehydratase large subunit: Jann_0135, Jann_3761.
  2-Oxo-5-methylthiopentanoic acid <=> Homomethionine. 2-Oxo-5-methylthiopentanoic acid + L-Amino acid <=> Homomethionine + 2-Oxo acid (R08622, EC 2.6.1.-). Catalysed by branched-chain amino acid aminotransferase: Jann_0094, Jann_0868, Jann_1122, Jann_2852.
  L-Homocysteine <=> L-Methionine. 5-Methyltetrahydropteroyltri-L-glutamate + L-Homocysteine <=> Tetrahydropteroyltri-L-glutamate + L-Methionine (R04405, EC 2.1.1.14). Catalysed by 5-methyltetrahydropteroyltriglutamate--homocysteine methyltransferase: Jann_1114.
  D-Glycerate <=> 2-Phospho-D-glycerate. D-Glycerate + ATP <=> 2-Phospho-D-glycerate + ADP (R08572, EC 2.7.1.165). Catalysed by glycerate 2-kinase: Jann_3926.
  2-Phospho-D-glycerate <=> Phosphoenolpyruvate. 2-Phospho-D-glycerate <=> Phosphoenolpyruvate + H2O (R00658, EC 4.2.1.11). Catalysed by enolase 1/2/3: Jann_1797.
  2-Phospho-D-glycerate <=> 3-Phospho-D-glycerate (R01518, EC 5.4.2.12). Catalysed by 2,3-bisphosphoglycerate-independent phosphoglycerate mutase: Jann_0379.
  Ammonia <=> L-Glutamine. L-Glutamine + H2O <=> L-Glutamate + Ammonia (R00256, EC 3.5.1.2, 6.3.5.5). Catalysed by carbamoyl-phosphate synthase large subunit: Jann_1063; carbamoyl-phosphate synthase small subunit: Jann_1246; phosphoribosylformylglycinamidine synthase subunit PurQ / glutaminase: Jann_2543.
  Acarbose <=> Acarbose 7IV-phosphate. ATP + Acarbose <=> ADP + Acarbose 7IV-phosphate (R11184, EC 2.7.1.187). Catalysed by acarbose 7IV-phosphotransferase: Jann_1951.
  L-Proline <=> (S)-1-Pyrroline-5-carboxylate. L-Proline + NAD+ <=> (S)-1-Pyrroline-5-carboxylate + NADH + H+ (R01248, EC 1.5.1.2). Catalysed by pyrroline-5-carboxylate reductase: Jann_3328.
  L-Proline <=> (S)-1-Pyrroline-5-carboxylate. L-Proline + NADP+ <=> (S)-1-Pyrroline-5-carboxylate + NADPH + H+ (R01251, EC 1.5.1.2). Catalysed by pyrroline-5-carboxylate reductase: Jann_3328.
  L-Proline <=> (S)-1-Pyrroline-5-carboxylate. L-Proline + Quinone <=> (S)-1-Pyrroline-5-carboxylate + Hydroquinone (R01253, EC 1.5.5.2). Catalysed by RHH-type transcriptional regulator, proline utilization regulon repressor / proline dehydrogenase / delta 1-pyrroline-5-carboxylate dehydrogenase: Jann_3494.
  ATP + Glycerol <=> ADP + sn-Glycerol 3-phosphate (R00847, EC 2.7.1.30). Catalysed by glycerol kinase: Jann_3683.
  Links D-Glyceraldehyde and D-Glycerate. D-Glyceraldehyde + NAD+ + H2O <=> D-Glycerate + NADH + H+ (R01752, EC 1.2.1.3). Catalysed by aldehyde dehydrogenase (NAD+): Jann_0776, Jann_0786, Jann_4025.
  Phosphatidate <=> CDP-diacylglycerol. CTP + Phosphatidate <=> Diphosphate + CDP-diacylglycerol (R01799, EC 2.7.7.41). Catalysed by phosphatidate cytidylyltransferase: Jann_2456.
  CDP-diacylglycerol <=> Phosphatidylcholine. CDP-diacylglycerol + Choline <=> CMP + Phosphatidylcholine (R05794, EC 2.7.8.24). Catalysed by phosphatidylcholine synthase: Jann_1029.
  Phosphatidate <=> 1-Acyl-sn-glycerol 3-phosphate. Phosphatidate + CoA <=> 1-Acyl-sn-glycerol 3-phosphate + Acyl-CoA (R02241, EC 2.3.1.51). Catalysed by 1-acyl-sn-glycerol-3-phosphate acyltransferase: Jann_0476.
  Phosphatidylethanolamine <=> Phosphatidyl-N-methylethanolamine. S-Adenosyl-L-methionine + Phosphatidylethanolamine <=> S-Adenosyl-L-homocysteine + Phosphatidyl-N-methylethanolamine (R02056, EC 2.1.1.17). Catalysed by phosphatidylethanolamine/phosphatidyl-N-methylethanolamine N-methyltransferase: Jann_2392.
  Phosphatidyl-N-methylethanolamine <=> Phosphatidyl-N-dimethylethanolamine. S-Adenosyl-L-methionine + Phosphatidyl-N-methylethanolamine <=> S-Adenosyl-L-homocysteine + Phosphatidyl-N-dimethylethanolamine (R03424, EC 2.1.1.71). Catalysed by phosphatidylethanolamine/phosphatidyl-N-methylethanolamine N-methyltransferase: Jann_2392.
  Phosphatidyl-N-dimethylethanolamine <=> Phosphatidylcholine. S-Adenosyl-L-methionine + Phosphatidyl-N-dimethylethanolamine <=> S-Adenosyl-L-homocysteine + Phosphatidylcholine (R01320, EC 2.1.1.71). Catalysed by phosphatidylethanolamine/phosphatidyl-N-methylethanolamine N-methyltransferase: Jann_2392.
  ADP <=> ATP. ATP + NDP <=> ADP + Nucleoside triphosphate (R00331, EC 2.7.4.6). Catalysed by nucleoside-diphosphate kinase: Jann_1822.
  L-Glutamate 5-semialdehyde <=> L-Glutamyl 5-phosphate. L-Glutamate 5-semialdehyde + Orthophosphate + NADP+ <=> L-Glutamyl 5-phosphate + NADPH + H+ (R03313, EC 1.2.1.41). Catalysed by glutamate-5-semialdehyde dehydrogenase: Jann_2285.
  N-Acetyl-L-glutamate 5-semialdehyde <=> N-Acetyl-L-glutamate 5-phosphate. N-Acetyl-L-glutamate 5-semialdehyde + Orthophosphate + NADP+ <=> N-Acetyl-L-glutamate 5-phosphate + NADPH + H+ (R03443, EC 1.2.1.38). Catalysed by N-acetyl-gamma-glutamyl-phosphate reductase: Jann_2336.
  L-Ornithine <=> Putrescine. L-Ornithine <=> Putrescine + CO2 (R00670, EC 4.1.1.17). Catalysed by ornithine decarboxylase: Jann_0801.
  S-Adenosylmethioninamine + Putrescine <=> Spermidine. S-Adenosylmethioninamine + Putrescine <=> 5'-Methylthioadenosine + Spermidine (R01920, EC 2.5.1.16). Catalysed by spermidine synthase: Jann_0855.
  sn-Glycerol 3-phosphate <=> Glycerone phosphate. sn-Glycerol 3-phosphate + NAD+ <=> Glycerone phosphate + NADH + H+ (R00842, EC 1.1.1.94). Catalysed by glycerol-3-phosphate dehydrogenase (NAD(P)+): Jann_4079.
